pyrimidine ribonucleosides salvage I in Roseicyclus elongatus
Subsystem of Roseibacterium-elongatum (paromita98/RECONSTRUCTION-OF-GENOME-SCALE-METABOLIC-MODEL), a genome-scale metabolic model of Roseicyclus elongatus. It holds 3 reactions.

reaction | equation | compartment | EC | gene rule | PMID
rxn01368_c0: Cytidine aminohydrolase | H2O + H+ + Cytidine => NH3 + Uridine | cytosol | 3.5.4.5, 3.5.4.14 | - | -
rxn01800_c0: Deoxycytidine aminohydrolase | H2O + H+ + Deoxycytidine => NH3 + Deoxyuridine | cytosol | 3.5.4.5, 3.5.4.14 | - | -
rxn11749_c0: 5'-deoxy-5-fluorocytidine aminohydrolase | H2O + H+ + 5'-Deoxy-5-fluorocytidine => NH3 + Doxifluridine | cytosol | 3.5.4.5, 3.5.4.14 | - | -